One subsystem of Path2Models BMID000000142372, a genome-scale metabolic model of Staphylococcus aureus 08BA02176: 21 reactions and 12 genes.
The model assigns no subsystems; reactions are grouped by the KEGG pathway of their KEGG reaction, so a group may be only a fragment of its pathway. Arrows are two-way because the pipeline did not curate directions.

- (6R)-5,10-methylenetetrahydrofolate + dUMP ⇌ dTMP + dihydrofolate(2-) in the intracellular. 5,10-Methylenetetrahydrofolate:dUMP C-methyltransferase (EC 2.1.1.45), encoded by C248_1467.
- H(+) + NADH(2-) + dihydrofolate(2-) ⇌ (6S)-5,6,7,8-tetrahydrofolate + NAD(+) in the intracellular. 5,6,7,8-tetrahydrofolate:NAD+ oxidoreductase (EC 1.5.1.3), encoded by C248_1466.
- H(+) + NADH(2-) + folate ⇌ dihydrofolate(2-) + NAD(+) in the intracellular. dihydrofolate:NAD+ oxidoreductase (EC 1.5.1.3), encoded by C248_1466.
- H(+) + dihydrofolate(2-) + NADPH ⇌ NADP(+) + (6S)-5,6,7,8-tetrahydrofolate in the intracellular. 5,6,7,8-tetrahydrofolate:NADP+ oxidoreductase (EC 1.5.1.3), encoded by C248_1466.
- H(+) + NADPH + folate ⇌ dihydrofolate(2-) + NADP(+) in the intracellular. dihydrofolate:NADP+ oxidoreductase (EC 1.5.1.3), encoded by C248_1466.
- (6R)-5,10-methylenetetrahydrofolate + NADP(+) ⇌ (6R)-5,10-methenyltetrahydrofolate + NADPH in the intracellular. 5,10-methylenetetrahydrofolate:NADP+ oxidoreductase (EC 1.5.1.5), encoded by C248_1088.
- H2O + N(1)-(5-phospho-D-ribosyl)glycinamide(1-) + (6R)-5,10-methenyltetrahydrofolate ⇌ 2 H(+) + N(2)-formyl-N(1)-(5-phospho-D-ribosyl)glycinamide(2-) + (6S)-5,6,7,8-tetrahydrofolate in the intracellular. R04326 (EC 2.1.2.2), encoded by C248_1097.
- H(+) + N(2)-formyl-N(1)-(5-phospho-D-ribosyl)glycinamide(2-) + (6S)-5,6,7,8-tetrahydrofolate ⇌ 10-formyltetrahydrofolate(2-) + N(1)-(5-phospho-D-ribosyl)glycinamide(1-) in the intracellular. 10-Formyltetrahydrofolate:5'-phosphoribosylglycinamide formyltransferase (EC 2.1.2.2), encoded by C248_1097 or C248_1098 or C248_1776.
- 10-formyltetrahydrofolate(2-) + 5-amino-1-(5-phospho-D-ribosyl)imidazole-4-carboxamide(2-) ⇌ 5-formamido-1-(5-phospho-D-ribosyl)imidazole-4-carboxamide(2-) + (6S)-5,6,7,8-tetrahydrofolate in the intracellular. 10-Formyltetrahydrofolate:5'-phosphoribosyl-5-amino-4-imidazolecarboxamide formyltransferase (EC 2.1.2.3), encoded by C248_1098 or C248_1097 or C248_1776.
- (6R)-5,10-methylenetetrahydrofolate + H2O + glycine ⇌ L-serine + (6S)-5,6,7,8-tetrahydrofolate in the intracellular. 5,10-Methylenetetrahydrofolate:glycine hydroxymethyltransferase (EC 2.1.2.1), encoded by C248_2127 or C248_1579.
- NH4(+) + dihydrolipoylprotein + (6R)-5,10-methylenetetrahydrofolate ⇌ (6S)-5,6,7,8-tetrahydrofolate + S(8)-aminomethyldihydrolipoylprotein in the intracellular. S-aminomethyldihydrolipoylprotein:(6S)-tetrahydrofolate aminomethyltransferase (ammonia-forming) (EC 2.1.2.10), encoded by C248_1579 or C248_2127.
- (6S)-5,6,7,8-tetrahydrofolate + N-formylmethionyl-tRNA(fMet) ⇌ 10-formyltetrahydrofolate(2-) + Met-tRNA(Met) in the intracellular. 10-Formyltetrahydrofolate:L-methionyl-tRNA N-formyltransferase (EC 2.1.2.9), encoded by C248_1246.
- H2O + (6R)-5,10-methenyltetrahydrofolate ⇌ H(+) + 10-formyltetrahydrofolate(2-) in the intracellular. 5,10-Methenyltetrahydrofolate 5-hydrolase (decyclizing) (EC 3.5.4.9, 6.3.4.3), encoded by C248_1088.
- ATP + formate + (6S)-5,6,7,8-tetrahydrofolate ⇌ 10-formyltetrahydrofolate(2-) + ADP + phosphate in the intracellular. Formate:tetrahydrofolate ligase (ADP-forming) (EC 3.5.4.9, 6.3.4.3), encoded by C248_1776 or C248_1097 or C248_1098.
- 2 H(+) + 2 NADH(2-) + folate ⇌ (6S)-5,6,7,8-tetrahydrofolate + 2 NAD(+) in the intracellular. 5,6,7,8-tetrahydrofolate:NAD+ oxidoreductase (EC 1.5.1.3), encoded by C248_1466.
- (6R)-5,10-methylenetetrahydrofolate + NAD(+) ⇌ NADH(2-) + (6R)-5,10-methenyltetrahydrofolate in the intracellular. 5,10-methylenetetrahydrofolate:NAD+ oxidoreductase (EC 1.5.1.15, 1.5.1.5), encoded by C248_1088.
- H2O + (6R)-5,10-methenyltetrahydrofolate ⇌ H(+) + 5-Formyltetrahydrofolate in the intracellular. S-Aminomethyldihydrolipoylprotein:(6S)-tetrahydrofolate aminomethyltransferase (ammonia-forming) (EC 2.1.2.10), encoded by C248_1579.
- 2 H(+) + 2 NADPH + folate ⇌ 2 NADP(+) + (6S)-5,6,7,8-tetrahydrofolate in the intracellular. 5,6,7,8-tetrahydrofolate:NADP+ oxidoreductase (EC 1.5.1.3), encoded by C248_1466.
- L-glutamate + 5-formimidoyltetrahydrofolate(2-) ⇌ N-formimidoyl-L-glutamate(1-) + (6S)-5,6,7,8-tetrahydrofolate in the intracellular. 5-Formiminotetrahydrofolate:L-glutamate N-formiminotransferase (EC 2.1.2.5, 4.3.1.4), encoded by C248_2376.
- L-methionine zwitterion + (6S)-5,6,7,8-tetrahydrofolate ⇌ homocysteine zwitterion + 5-methyltetrahydrofolate(2-) in the intracellular. 5-Methyltetrahydrofolate:L-homocysteine S-methyltransferase (EC 2.1.1.13, 2.1.1.14), encoded by C248_0412 or C248_0413.
- D-alanine zwitterion + (6R)-5,10-methylenetetrahydrofolate + H2O ⇌ 2-methylserine zwitterion + (6S)-5,6,7,8-tetrahydrofolate in the intracellular. 5,10-Methylenetetrahydrofolate:D-alanine 2-hydroxymethyltransferase (EC 2.1.2.7), encoded by C248_1579 or C248_2127.

Subsystem: One carbon pool by folate